16bestgem Ectocarpus sp6 SP: 6-hydroxymethyl-dihydropterin diphosphate biosynthesis IV (Plasmodium)
Organism: Ectocarpus
3 reactions and 3 genes.

1. GTP 7,8-8,9-dihydrolase (GTP-CYCLOHYDRO-I-RXN)
   GTP + H2O → H+ + formate + 7,8-dihydroneopterin 3'-triphosphate  (cytosol)
   Genes: Ecto_sp6_S_contig11_1194_1

2. RXN-18377
   7,8-dihydroneopterin 3'-triphosphate → 6-(hydroxymethyl)-7,8-dihydropterin + glycolaldehyde triphosphate  (cytosol)
   Genes: Ecto_sp6_S_contig3_9065_1

3. ATP:2-amino-4-hydroxy-6-hydroxymethyl-7,8-dihydropteridine (H2PTERIDINEPYROPHOSPHOKIN-RXN)
   6-(hydroxymethyl)-7,8-dihydropterin + ATP → H+ + (7,8-dihydropterin-6-yl)methyl diphosphate + AMP  (cytosol)
   Genes: Ecto_sp6_S_contig116_1758_1